1403336.3 (emmamglass/PATHGENN): Riboflavin metabolism
Organism: Porphyromonas gingivalis AJW4
9 reactions and 7 genes.
The model file names no subsystems; reactions are grouped by the subsystem or pathway that their identifiers have in BiGG, VMH, KEGG or MetaCyc, so a group may be only a fragment of its pathway.
Gene identifiers with a prefix, such as pgt:PGTDC60_1724, appear to be sequence matches in KEGG and can belong to other species.

1. 3,4-Dihydroxy-2-butanone 4-phosphate synthase, EC 4.1.99.12
   D-Ribulose5-phosphate → Formate + H+ + 3-4-dihydroxy-2-butanone4-phosphate  (cytosol)
   Genes: pgt:PGTDC60_1724

2. 5-amino-6-(D-ribitylamino)uracil butanedionetransferase, EC 2.5.1.78
   4--1-D-Ribitylamino-5-aminouracil + 3-4-dihydroxy-2-butanone4-phosphate → 6-7-Dimethyl-8--1-D-ribityllumazine + 2 H2O + Phosphate + H+  (cytosol)
   Genes: pgt:PGTDC60_2035

3. 6,7-Dimethyl-8-(1-D-ribityl)lumazine:6,7-dimethyl-8-(1-D-ribityl), EC 2.5.1.9
   H+ + 2 6-7-Dimethyl-8--1-D-ribityllumazine → Riboflavin + 4--1-D-Ribitylamino-5-aminouracil  (cytosol)
   Genes: pgn:PGN_0764

4. ATP:riboflavin 5'-phosphotransferase, EC 2.7.1.26
   Riboflavin + ATP ⇌ FMN + ADP  (cytosol)
   Genes: sbr:SY1_23010 or pgi:PG_0957

5. ATP:FMN adenylyltransferase, EC 2.7.7.2
   ATP + FMN → PPi + FAD  (cytosol)
   Genes: sbr:SY1_23010 or pgi:PG_0957

6. GTP 7,8-8,9-dihydrolase (diphosphate-forming), EC 3.5.4.25
   3 H2O + GTP → 2,5-Diamino-6-(5'-phosphoribosylamino)-4-pyrimidineone + PPi + Formate + 3 H+  (cytosol)
   Genes: pgt:PGTDC60_1724

7. 2,5-Diamino-6-hydroxy-4-(5-phosphoribosylamino)-pyrimidine 2-aminohydrolase, EC 3.5.4.26
   H2O + H+ + 2,5-Diamino-6-(5'-phosphoribosylamino)-4-pyrimidineone → 5-Amino-6--5-phosphoribosylaminouracil + NH3  (cytosol)
   Genes: pgn:PGN_0267

8. 5-Amino-6-(5-Phosphoribitylamino)Uracil:Nadp+ 1'-Oxidoreductase, EC 1.1.1.193
   5-Amino-6--5-phosphoribitylaminouracil + NADP ⇌ NADPH + H+ + 5-Amino-6--5-phosphoribosylaminouracil  (cytosol)
   Genes: pgn:PGN_0267

9. 5-amino-6-(5-phosphoribitylamino)uracil phosphatase, EC 3.1.3.-, 3.1.3.104
   H2O + 5-Amino-6--5-phosphoribitylaminouracil → Phosphate + 4--1-D-Ribitylamino-5-aminouracil  (cytosol)
   Genes: pgi:PG_0725

Genes: sbr:SY1_23010, pgi:PG_0957, pgt:PGTDC60_2035, pgt:PGTDC60_1724, pgn:PGN_0267, pgn:PGN_0764, pgi:PG_0725